Exchange and demand reactions in Lacticaseibacillus paracasei
Subsystem of Lactobacillus paracasei strain DPC2071 (Tjmoutinho/Lactobacillus), a genome-scale metabolic model of Lacticaseibacillus paracasei. It holds 106 reactions.

Boundary reactions, extracellular, both ways: H+; L-methionine R-oxide; Pb; Glycine; L-alanylglycine; ala-L-Thr-L; ala-L-glu-L; Salicin; Cd2+; GLUM; D-Fructose; Glycerol-3-phosphate; H2O; Cu2+; D-Mannitol; Cys-Gly; GLCN; NH3; hexanesulfonate; Fe2+; Maltose; Glycerol; Gly-Met; Phosphate; L-Methionine; Choline sulfate; Zn2+; Choline; ala-L-asp-L; Sucrose; Melibiose; ethanesulfonate; Dulcose; Taurine; Gly-Phe; D-Serine; L-Serine; Xylose; D-Methionine; N-Acetyl-D-glucosamine; Butyro-betaine; Gly-Cys; Ursin; LACT; XAN; Gly-Gln; Riboflavin; Amylotriose; Sorbitol; D-Alanine; Mg; D-Mannose; Thyminose; Isethionate; butanesulfonate; L-Lysine; BET; Gly-Tyr; fe3; Na+; Mn2+; Co2+; ARSENOBETAINE; L-Methionine S-oxide; Hg2+; Ala-Leu; L-Cysteate; gly-asp-L; D-Glucose; MOPS; TRHL; D-Ribose; crotonobetaine; Sulfoacetate; gly-pro-L; Maltohexaose; Gly-Leu; O2; gly-glu-L; methanesulfonate; Ala-Gln; Uracil; L-Glutamine; met-L-ala-L; gly-asn-L; K+; Ala-His; Thiamin; CELB; L-Inositol; CO2; Sulfate; Folate; L-Tryptophan; ocdca; L-Isoleucine; Heme; Nicotinamide ribonucleotide; L-Arginine; Cl-; L-Valine; Menaquinone 7; Ca2+; PAN; Spermidine.
Boundary reactions, cytosol, both ways: Biomass.